Glyoxylate and dicarboxylate metabolism in Haemophilus influenzae RdAW
Subsystem of AGORA2 Haemophilus influenzae RdAW, a genome-scale metabolic model of Haemophilus influenzae RdAW, version 2.01. It holds 3 reactions and 6 genes.
Reactions are grouped by the subsystem they have in other AGORA2 strains.

- Formate + NAD+ → CO2 + NADH in the cytoplasm. Formate Dehydrogenase (EC 1.2.1.2), encoded by HICG_RS0108745 or HICG_RS0108750 or HICG_RS04300 or HICG_RS04295.
- 3-hydroxypyruvate ⇌ 2-Hydroxy-3-oxopropanoate in the cytoplasm. hydroxypyruvate isomerase (EC 5.3.1.22), encoded by HICG_RS07185.
- 2-phosphonatoglycolate(3-) + H2O → glycolate + phosphate in the cytoplasm. Phosphoglycolate Phosphatase (EC 3.1.3.18), encoded by HICG_RS02725.